# Cardiolipin Biosynthesis CL(14:0/16:0/18:1(9Z)/18:1(11Z)) (SMP0096560, PW097583)

Organism: Drosophila melanogaster
Category: Metabolic

## Reactions and transport
1. NADH + Dihydroxyacetone phosphate + Hydrogen Ion => NAD + Glycerol 3-phosphate; catalyst: Glycerol-3-phosphate dehydrogenase [NAD(+)], cytoplasmic (Gpdh)
2. Tetradecanoyl-CoA + Glycerol 3-phosphate => Coenzyme A + LPA(14:0/0:0); catalyst: BcDNA.GH07066 (mino)
3. Palmityl-CoA + LPA(14:0/0:0) => Coenzyme A + PA(14:0/16:0); catalyst: 1-acyl-sn-glycerol-3-phosphate acyltransferase (Agpat1)
4. Transport: PA(14:0/16:0) [Mitochondrial Outer Membrane] => PA(14:0/16:0) [Mitochondrial Inner Membrane]
5. Cytidine triphosphate + PA(14:0/16:0) => CDP-DG(14:0/16:0) + Pyrophosphate; catalyst: Phosphatidate cytidylyltransferase (CdsA-RA); EC 2.7.7.41
6. CDP-DG(14:0/16:0) + Glycerol 3-phosphate => PGP(14:0/16:0) + Cytidine monophosphate; catalyst: CDP-diacylglycerol--glycerol-3-phosphate 3-phosphatidyltransferase (PL D); EC 2.7.8.5
7. PGP(14:0/16:0) + Water => PG(14:0/16:0) + Phosphate; catalyst: Phosphatidylglycerophosphatase and protein-tyrosine phosphatase 1 (PTPMT1)
8. CDP-DG(18:1(9Z)/18:1(11Z)) + PG(14:0/16:0) => CL(14:0/16:0/18:1(9Z)/18:1(11Z)) + Cytidine monophosphate; catalyst: Probable cardiolipin synthase (CMP-forming) (CLS)

## Linked pathways
Glycolysis via Dihydroxyacetone phosphate

## Proteins
Phosphatidate cytidylyltransferase (CdsA-RA, B6IDT4); BcDNA.GH07066 (mino, Q9Y137); 1-acyl-sn-glycerol-3-phosphate acyltransferase (Agpat1, Q9VYJ4); Glycerol-3-phosphate dehydrogenase [NAD(+)], cytoplasmic (Gpdh, Q9VML0); CDP-diacylglycerol--glycerol-3-phosphate 3-phosphatidyltransferase (PL D, Q9VE36); Phosphatidylglycerophosphatase and protein-tyrosine phosphatase 1 (PTPMT1, Q9VCI6); Probable cardiolipin synthase (CMP-forming) (CLS, Q9VBN4)

## Metabolites
CDP-DG(14:0/16:0); CDP-DG(18:1(9Z)/18:1(11Z)); CL(14:0/16:0/18:1(9Z)/18:1(11Z)); Coenzyme A; Cytidine monophosphate; Cytidine triphosphate; Dihydroxyacetone phosphate; Glycerol 3-phosphate; Hydrogen Ion; LPA(14:0/0:0); NAD; NADH; PA(14:0/16:0); PG(14:0/16:0); PGP(14:0/16:0); Palmityl-CoA; Phosphate; Pyrophosphate; Tetradecanoyl-CoA; Water

## Description
Cardiolipin (CL) is an important component of the inner mitochondrial membrane where it constitutes about 20% of the total lipid composition. It is essential for the optimal function of numerous enzymes that are involved in mitochondrial energy metabolism (Wikipedia). Cardiolipin biosynthesis occurs mainly in the mitochondria, but there also exists an alternative synthesis route for CDP-diacylglycerol that takes place in the endoplasmic reticulum. This second route may supplement this pathway. All membrane-localized enzymes are coloured dark green in the image. First, dihydroxyacetone phosphate (or glycerone phosphate) from glycolysis is used by the cytosolic enzyme glycerol-3-phosphate dehydrogenase [NAD(+)] to synthesize sn-glycerol 3-phosphate. Second, the mitochondrial outer membrane enzyme glycerol-3-phosphate acyltransferase esterifies an acyl-group to the sn-1 position of sn-glycerol 3-phosphate to form 1-acyl-sn-glycerol 3-phosphate (lysophosphatidic acid or LPA). Third, the enzyme 1-acyl-sn-glycerol-3-phosphate acyltransferase converts LPA into phosphatidic acid (PA or 1,2-diacyl-sn-glycerol 3-phosphate) by esterifying an acyl-group to the sn-2 position of the glycerol backbone. PA is then transferred to the inner mitochondrial membrane to continue cardiolipin synthesis. Fourth, magnesium-dependent phosphatidate cytidylyltransferase catalyzes the conversion of PA into CDP-diacylglycerol. Fifth, CDP-diacylglycerol--glycerol-3-phosphate 3-phosphatidyltransferase synthesizes phosphatidylglycerophosphate (PGP). Sixth, phosphatidylglycerophosphatase and protein-tyrosine phosphatase dephosphorylates PGP to form phosphatidylglycerol (PG). Last, cardiolipin synthase catalyzes the synthesis of cardiolipin by transferring a phosphatidyl group from a second CDP-diacylglycerol to PG. It requires a divalent metal cation cofactor.

## References
PMID 21676256, PMID 22409430